Amino sugar and nucleotide sugar metabolism in an organism or community that the file does not name
Subsystem of HOT1A3_ProkkaAnnotation_nogap_model_SEED_model (wosnat/HOT1A3-model), a genome-scale metabolic model of an organism or community that the file does not name. It holds 13 reactions and 15 genes.
The model file names no subsystems; reactions are grouped by the subsystem or pathway that their identifiers have in BiGG, VMH, KEGG or MetaCyc, so a group may be only a fragment of its pathway.

1. CTP N acetylneuraminate cytidylyltransferase, EC 2.7.7.43
   CTP + Neu5Ac -> PPi + H+ + CMP-N-acetylneuraminate  (cytosol_0)
   Genes: ACZ81_RS05095

2. rxn07474, EC 2.6.1.87, 2.6.1.92
   L-Glutamate + UDP-L-Ara4O <-> 2-Oxoglutarate + UDP-L-Ara4N  (cytosol_0)
   Genes: ACZ81_RS05130

3. UDP-N-acetyl-D-glucosamine 4-epimerase, EC 5.1.3.2, 5.1.3.7
   UDP-N-acetylglucosamine <-> UDP-N-acetyl-D-galactosamine  (cytosol_0)
   Genes: ACZ81_RS13705 or ACZ81_RS04670

4. UDP-N-acetylmuramate:NADP+ oxidoreductase, EC 1.1.1.158, 1.3.1.98
   NAD + UDP-MurNAc <-> NADH + H+ + UDP-N-acetylglucosamine enolpyruvate  (cytosol_0)
   Genes: ACZ81_RS16970

5. UDP-N-acetylmuramate:NADP+ oxidoreductase, EC 1.1.1.158, 1.3.1.98
   NADP + UDP-MurNAc <-> NADPH + H+ + UDP-N-acetylglucosamine enolpyruvate  (cytosol_0)
   Genes: ACZ81_RS16970

6. N acetylmuramate 6 phosphate hydro lyase N acetyl D glucosamine 6 phosphate forming, EC 4.2.1.126
   H2O + MurNAc 6-phosphate <-> H+ + D-Lactate + N-Acetyl-D-glucosamine 6-phosphate  (cytosol_0)
   Genes: ACZ81_RS02420

7. ATP:N-acyl-D-mannosamine 6-phosphotransferase, EC 2.7.1.60
   ATP + N-Acetyl-D-mannosamine -> ADP + H+ + N-Acetylmannosamine 6-phosphate  (cytosol_0)
   Genes: ACZ81_RS18210

8. CTP N glycoloylneuraminate cytidylyltransferase, EC 2.7.7.43
   CTP + NeuNGc -> PPi + H+ + CMP-NeuNGc  (cytosol_0)
   Genes: ACZ81_RS05095

9. ATP D glucosamine 6 phosphotransferase, EC 2.7.1.1, 2.7.1.8
   ATP + GLUM -> ADP + H+ + D-Glucosamine phosphate  (cytosol_0)
   Genes: ACZ81_RS04190 or ACZ81_RS14490

10. D-Glucosamine 1-phosphate 1,6-phosphomutase, EC 5.4.2.10
   D-Glucosamine1-phosphate <-> D-Glucosamine phosphate  (cytosol_0)
   Genes: ACZ81_RS09390

11. Phosphoenolpyruvate UDP N acetyl D glucosamine 1 carboxyvinyl transferase, EC 2.5.1.7
   UDP-N-acetylglucosamine + Phosphoenolpyruvate -> Phosphate + UDP-N-acetylglucosamine enolpyruvate  (cytosol_0)
   Genes: ACZ81_RS03795

12. chitobiose N acetylglucosaminohydrolase, EC 3.2.1.52
   H2O + Chitobiose -> 2 N-Acetyl-D-glucosamine  (cytosol_0)
   Genes: ACZ81_RS14495 or ACZ81_RS02405 or ACZ81_RS08140 or ACZ81_RS18565

13. N acetylmuramate 6 phosphate hydro lyase N acetyl D glucosamine 6 phosphate forming, EC 4.2.1.126
   H2O + 2-acetamido-3-O-[(1R)-1-carboxylatoethyl]-2-deoxy-6-O-phosphonato-beta-D-glucopyranose -> D-Lactate + N-Acetyl-D-glucosamine 6-phosphate  (cytosol_0)
   Genes: ACZ81_RS02420